AGORA2 Streptococcus agalactiae LMG 14838: Propanoate metabolism
Organism: Streptococcus agalactiae LMG 14838
9 reactions and 17 genes.

reaction | equation | compartment | EC | gene rule | PMID
2HBO: 2-Hydroxybutyrate:NAD+ Oxidoreductase | 2-Hydroxybutyrate + NAD+ ⇌ 2-Oxobutanoate + H+ + NADH | cytosol | 1.1.1.27 | WP_000197049.1 or SAG0137_RS23165 or QOR44_RS04470 [WP_000127487.1] or SAG0137_RS19160 | -
OBTFL: 2-Oxobutanoate formate lyase | 2-Oxobutanoate + CoA → Formate + Propanoyl-CoA | cytosol | 2.3.1.54 | SAG0137_RS20950 or SAG0137_RS15240 | -
PTA2: Phosphate acetyltransferase | phosphate + Propanoyl-CoA → CoA + Propanoyl phosphate | cytosol | 2.3.1.8 | WP_032455382.1 or SAG0137_RS23770 | -
PPAKr: Propionate kinase | ADP + Propanoyl phosphate ⇌ ATP + Propionate | cytosol | 2.7.2.1 | SAG0137_RS21090 or WP_000047535.1 | -
PYRCT: S 2 Methyl 3 oxopropanoyl CoA pyruvate carboxyltransferase | (S)-methylmalonyl-CoA(5-) + Pyruvate ⇌ Oxaloacetate + Propanoyl-CoA | cytosol | - | SAG0137_RS24160 or WP_001016473.1 | -
MALCOAPYRCT: Malonyl CoA pyruvate carboxytransferase | Malonyl-CoA + Pyruvate ⇌ Acetyl-CoA + Oxaloacetate | cytosol | - | SAG0137_RS24160 or WP_001016473.1 | -
AACOAT: Acetoacetyl Coenzyme A:Acetate Coa-Transferase | Acetoacetate + ATP + CoA → Acetoacetyl-CoA + AMP + Diphosphate | cytosol | 6.2.1.16 | unknown gene and (WP_000894043.1 or SAG0137_RS13090) | -
BFAPT: ATP:branched-chain-fatty-acid 1-phosphotransferase | ATP + H+ + Isobutyrate, 2-Methylpropanoate ⇌ 2-Methylpropanoyl phosphate + ADP | cytosol | - | WP_000869693.1 | -
MMSAD5: 3-Oxopropanoate:NADP+ oxidoreductase (decarboxylating, CoA-acetylating) | CoA + 3-oxopropanoate + NADP+ ⇌ H+ + Malonyl-CoA + NADPH | cytosol | - | WP_000542446.1 or SAG0137_RS24125 | -